Lactobacillus plantarum strain I08 (Tjmoutinho/Lactobacillus): Reactions with no subsystem (part 1 of 2)
Organism: Lactiplantibacillus plantarum
282 reactions and 247 genes.

1. N-Acyl-L-aspartate amidohydrolase (rxn00390_c), EC 3.5.1.15
   H2O + N-Acyl-L-aspartate <-> L-Aspartate + Carboxylic acid  (cytosol)
   Genes: 1590_._340_._peg_._2277

2. aminopeptidase (rxn12637_c), EC 3.4.13.18
   H2O + gly-asp-L <-> Glycine + L-Aspartate  (cytosol)
   Genes: 1590_._340_._peg_._446 or 1590_._340_._peg_._603

3. Gly-Phe aminopeptidase (rxn12846_c), EC 3.4.11.2
   H2O + Gly-Phe <-> Glycine + L-Phenylalanine  (cytosol)
   Genes: 1590_._340_._peg_._446 or 1590_._340_._peg_._603

4. aminopeptidase (rxn12641_c), EC 3.4.13.18
   H2O + L-alanylglycine <-> Glycine + L-Alanine  (cytosol)
   Genes: 1590_._340_._peg_._446 or 1590_._340_._peg_._603

5. Gly-Try aminopeptidase (rxn12847_c), EC 3.4.11.2
   H2O + Gly-Tyr <-> Glycine + L-Tyrosine  (cytosol)
   Genes: 1590_._340_._peg_._446 or 1590_._340_._peg_._603

6. aminopeptidase (rxn12646_c), EC 3.4.13.18
   H2O + Gly-Gln <-> Glycine + L-Glutamine  (cytosol)
   Genes: 1590_._340_._peg_._446 or 1590_._340_._peg_._603

7. Gly-Cys aminopeptidase (rxn12844_c), EC 3.4.11.2
   H2O + Gly-Cys <-> Glycine + L-Cysteine  (cytosol)
   Genes: 1590_._340_._peg_._446 or 1590_._340_._peg_._603

8. methionyl aminopeptidase (rxn12634_c)
   H2O + gly-glu-L <-> L-Glutamate + Glycine  (cytosol)
   Genes: 1590_._340_._peg_._446 or 1590_._340_._peg_._603

9. 10-Formyltetrahydrofolate:L-glutamate ligase (ADP-forming) (rxn01210_c), EC 6.3.2.12, 6.3.2.17
   ATP + L-Glutamate + 10-Formyltetrahydrofolate -> ADP + Phosphate + H+ + 10-Formyl-THF-L-glutamate  (cytosol)
   Genes: (1590_._340_._peg_._1875 or 1590_._340_._peg_._2925) and (1590_._340_._peg_._1875 or 1590_._340_._peg_._2925)

10. methionyl aminopeptidase (rxn12640_c)
   H2O + ala-L-glu-L <-> L-Glutamate + L-Alanine  (cytosol)
   Genes: 1590_._340_._peg_._446 or 1590_._340_._peg_._603

11. 4-Hydroxy-L-glutamate:2-oxoglutarate aminotransferase (rxn02339_c), EC 2.6.1.23
   2-Oxoglutarate + 4-Hydroxy-L-glutamate <-> L-Glutamate + 4-Hydroxy-2-oxoglutarate  (cytosol)
   Genes: 1590_._340_._peg_._1764 or 1590_._340_._peg_._2135 or 1590_._340_._peg_._2330 or 1590_._340_._peg_._2331 or 1590_._340_._peg_._2609 or 1590_._340_._peg_._3196 or 1590_._340_._peg_._734

12. ATP:L-glutamate 1-phosphotransferase (rxn00181_c), EC 2.7.2.13
   ATP + L-Glutamate + H+ <-> ADP + L-Glutamyl 1-phosphate  (cytosol)
   Genes: 1590_._340_._peg_._1016

13. GramPositiveBiomass auto biomass (bio1)
   41.2914 ATP + 0.00793966 NAD + 0.00793966 NADP + 0.00793966 CoA + 0.00793966 FAD + 0.00793966 Pyridoxal phosphate + 0.00793966 S-Adenosyl-L-methionine + 0.261005 L-Glutamate + 0.00793966 Heme + 0.00793966 Mn2+ + 0.409331 Glycine + 0.00793966 Zn2+ + 0.267561 L-Alanine + 0.0424026 GTP + 0.323695 L-Lysine + 0.148326 L-Aspartate + 0.00793966 GSH + 0.00793966 Sulfate + 0.193398 L-Arginine + 0.0261242 CTP + 0.261005 L-Glutamine + 0.216753 L-Serine + 0.00793966 TPP + 0.00793966 Cu2+ + 0.113498 L-Methionine + 0.0282247 UTP + 0.00793966 Ca2+ + 0.0544956 L-Tryptophan + 0.176189 L-Phenylalanine + 41.257 H+ + 0.11104 L-Tyrosine + 0.056954 L-Cysteine + 0.00793966 Tetrahydrofolate + 0.00793966 Cl- + 0.34746 L-Leucine + 0.0149425 dATP + 0.00793966 Putrescine + 0.0819482 L-Histidine + 0.161028 L-Proline + 0.148326 L-Asparagine + 0.00793966 Co2+ + 0.307716 L-Valine + 0.186842 L-Threonine + 0.00793966 Calomide + 0.00793966 10-Formyltetrahydrofolate + 0.00793966 K+ + 0.00793966 Riboflavin + 0.0119325 dGTP + 0.00793966 Mg + 0.00793966 Spermidine + 0.270429 L-Isoleucine + 0.00793966 5-Methyltetrahydrofolate + 0.0119325 dCTP + 0.0149425 TTP + 0.00793966 Siroheme + 0.00180606 Bactoprenyl diphosphate + 0.00793966 Fe2+ + 0.00793966 fe3 + 0.00180606 tcam + 0.00793966 ACP + 0.00793966 2-Demethylmenaquinone 8 + 0.00793966 Menaquinone 8 + 0.00858713 phosphatidylethanolamine dioctadecanoyl + 0.00858713 Phosphatidylglycerol dioctadecanoyl + 0.00793966 Ubiquinone-8 + 0.00180606 Peptidoglycan polymer (n subunits) + 0.00180606 glycerol teichoic acid (n=45), linked, unsubstituted + 0.00180606 glycerol teichoic acid (n=45), linked, D-ala substituted + 0.00180606 glycerol teichoic acid (n=45), linked, glucose substituted + 0.00858713 Diisoheptadecanoylphosphatidylethanolamine + 0.00858713 Dianteisoheptadecanoylphosphatidylethanolamine + 0.00858713 Diisoheptadecanoylphosphatidylglycerol + 0.00858713 Dianteisoheptadecanoylphosphatidylglycerol + 0.00180606 Stearoyllipoteichoic acid (n=24), linked, unsubstituted + 0.00180606 Isoheptadecanoyllipoteichoic acid (n=24), linked, unsubstituted + 0.00180606 Anteisoheptadecanoyllipoteichoic acid (n=24), linked, unsubstituted + 0.00180606 Stearoyllipoteichoic acid (n=24), linked, glucose substituted + 0.00180606 Isoheptadecanoyllipoteichoic acid (n=24), linked, glucose substituted + 0.00180606 Anteisoheptadecanoyllipoteichoic acid (n=24), linked, glucose substituted + 0.00180606 Stearoyllipoteichoic acid (n=24), linked, N-acetyl-D-glucosamine + 0.00180606 Isoheptadecanoyllipoteichoic acid (n=24), linked, N-acetyl-D-glucosamine + 0.00180606 Anteisoheptadecanoyllipoteichoic acid (n=24), linked, N-acetyl-D-glucosamine + 0.00180606 Stearoyllipoteichoic acid (n=24), linked, D-alanine substituted + 0.00180606 Isoheptadecanoyllipoteichoic acid (n=24), linked, D-alanine substituted + 0.00180606 Anteisoheptadecanoyllipoteichoic acid (n=24), linked, D-alanine substituted + 0.00858713 Stearoylcardiolipin (B. subtilis) + 0.00858713 Isoheptadecanoylcardiolipin (B. subtilis) + 0.00858713 Anteisoheptadecanoylcardiolipin (B. subtilis) + Protein biosynthesis + DNA replication + RNA transcription -> 45.354 H2O + 41.257 ADP + 41.2491 Phosphate + 0.184896 PPi + 0.00793966 Dimethylbenzimidazole + 0.00793966 Cobinamide + Biomass + 0.00793966 apo-ACP + 0.00722423 Peptidoglycan polymer (n-1 subunits)  (cytosol)

14. Teichoic acid (glucose substituted) export (rxn10195_c), EC 3.6.3.40
   Prenol-45n teichoic acid-glucose substituted + Peptidoglycan polymer (n-1 subunits) <-> H+ + Undecaprenylphosphate + glycerol teichoic acid (n=45), linked, glucose substituted  (cytosol)
   Genes: 1590_._340_._peg_._2765 and 1590_._340_._peg_._2766

15. Teichoic acid (unsubstituted) export (rxn10194_c), EC 3.6.3.40
   Prenol-45n teichoic acid + Peptidoglycan polymer (n-1 subunits) <-> H+ + Undecaprenylphosphate + glycerol teichoic acid (n=45), linked, unsubstituted  (cytosol)
   Genes: 1590_._340_._peg_._2765 and 1590_._340_._peg_._2766

16. Teichoic acid (D-alanine substituted) export (rxn10196_c), EC 3.6.3.40
   Prenol-45n teichoic acid-alanine substituted + Peptidoglycan polymer (n-1 subunits) <-> H+ + Undecaprenylphosphate + glycerol teichoic acid (n=45), linked, D-ala substituted  (cytosol)
   Genes: 1590_._340_._peg_._2765 and 1590_._340_._peg_._2766

17. Peptidoglycan subunit synthesis (rxn10199_c)
   Undecaprenyl-diphospho-N-acetylmuramoyl--N-acetylglucosamine-L-ala-D-glu-meso-2-6-diaminopimeloyl-D-ala-D-ala + Peptidoglycan polymer (n-1 subunits) <-> Bactoprenyl diphosphate + Peptidoglycan polymer (n subunits)  (cytosol)
   Genes: 1590_._340_._peg_._2606 or 1590_._340_._peg_._745

18. methionyl aminopeptidase (rxn12644_c)
   H2O + ala-L-Thr-L <-> L-Alanine + L-Threonine  (cytosol)
   Genes: 1590_._340_._peg_._446 or 1590_._340_._peg_._603

19. aminopeptidase (rxn12639_c), EC 3.4.13.18
   H2O + Ala-Gln <-> L-Alanine + L-Glutamine  (cytosol)
   Genes: 1590_._340_._peg_._446 or 1590_._340_._peg_._603

20. aminopeptidase (rxn12633_c), EC 3.4.13.18
   H2O + ala-L-asp-L <-> L-Alanine + L-Aspartate  (cytosol)
   Genes: 1590_._340_._peg_._446 or 1590_._340_._peg_._603

21. aminopeptidase (rxn12642_c), EC 3.4.13.18
   H2O + Ala-His <-> L-Alanine + L-Histidine  (cytosol)
   Genes: 1590_._340_._peg_._446 or 1590_._340_._peg_._603

22. methionyl aminopeptidase (rxn12636_c)
   H2O + H+ + met-L-ala-L <-> L-Alanine + L-Methionine  (cytosol)
   Genes: 1590_._340_._peg_._446 or 1590_._340_._peg_._603

23. aminopeptidase (rxn12635_c), EC 3.4.13.18
   H2O + Gly-Met <-> Glycine + L-Methionine  (cytosol)
   Genes: 1590_._340_._peg_._446 or 1590_._340_._peg_._603

24. Gly-Leu aminopeptidase (rxn12845_c), EC 3.4.11.2
   H2O + Gly-Leu <-> Glycine + L-Leucine  (cytosol)
   Genes: 1590_._340_._peg_._446 or 1590_._340_._peg_._603

25. Glycodeoxycholate amidohydrolase (rxn03094_c), EC 3.5.1.24
   H2O + Glycodeoxycholate <-> Glycine + Deoxycholate  (cytosol)
   Genes: 1590_._340_._peg_._1074

26. methionyl aminopeptidase (rxn12645_c)
   H2O + gly-asn-L <-> Glycine + L-Asparagine  (cytosol)
   Genes: 1590_._340_._peg_._446 or 1590_._340_._peg_._603

27. Taurodeoxycholate amidohydrolase (rxn03095_c), EC 3.5.1.24
   H2O + Taurodeoxycholate <-> Taurine + Deoxycholate  (cytosol)
   Genes: 1590_._340_._peg_._1074

28. L-Histidinol:NAD+ oxidoreductase (rxn00859_c), EC 1.1.1.23
   H2O + 2 NAD + L-Histidinol <-> 2 NADH + 3 H+ + L-Histidine  (cytosol)
   Genes: 1590_._340_._peg_._2690

29. thiazole phosphate synthesis (rxn09310_c)
   ATP + L-Tyrosine + L-Cysteine + 1-deoxy-D-xylulose5-phosphate -> H2O + CO2 + PPi + AMP + L-Alanine + 2 H+ + 4-Methyl-5--2-phosphoethyl-thiazole + 4-Hydroxy-benzylalcohol  (cytosol)
   Genes: 1590_._340_._peg_._1437

30. O-Succinyl-L-homoserine succinate-lyase (adding cysteine) (rxn01816_c), EC 2.5.1.48
   Succinate + H+ + Cystathionine <-> L-Cysteine + O-Succinyl-L-homoserine  (cytosol)
   Genes: 1590_._340_._peg_._2292

31. O-Acylcarnitine acylhydrolase (rxn06062_c), EC 3.1.1.28
   H2O + O-Acylcarnitine <-> Carboxylic acid + H+ + Carnitine  (cytosol)
   Genes: 1590_._340_._peg_._1473

32. rxn07056 (rxn07056_c), EC 3.5.1.1, 3.5.1.12, 3.5.1.19
   H2O + Amide <-> NH3 + Carboxylic acid  (cytosol)
   Genes: 1590_._340_._peg_._120 or 1590_._340_._peg_._2699 or 1590_._340_._peg_._282 or 1590_._340_._peg_._3038

33. palmitoyl-lipoteichoic acid synthesis (n=24), linked, glucose substituted (rxn10298_c), EC 2.4.1.52
   24 UDP-glucose + Palmitoyllipoteichoic acid (n=24), linked, unsubstituted <-> 24 UDP + Palmitoyllipoteichoic acid (n=24), linked, glucose substituted  (cytosol)
   Genes: 1590_._340_._peg_._1632 or 1590_._340_._peg_._1633 or 1590_._340_._peg_._1634 or 1590_._340_._peg_._3071

34. [Acyl-carrier-protein] acetyltransferase (rxn05457_c)
   CoA + Myristoyl-ACP <-> Myristoyl-CoA + ACP  (cytosol)
   Genes: 1590_._340_._peg_._673

35. stearyl-ACP:[acyl-carrier-protein] transferase (rxn05459_c), EC 2.3.1.3
   CoA + H+ + Octodecanoyl-ACP <-> strcoa + ACP  (cytosol)
   Genes: 1590_._340_._peg_._673

36. 13-methyl-tetra-decanoyl-ACP:[acyl-carrier-protein] transferase (rxn05453_c), EC 2.3.1.0
   CoA + 2 H+ + 13-methyl-tetra-decanoyl-ACP <-> fa3coa + ACP  (cytosol)
   Genes: 1590_._340_._peg_._673

37. 2-methylbutanoyl-CoA:[acyl-carrier-protein] transferase (rxn05358_c), EC 2.3.1.0
   2-Methylbutyryl-CoA + ACP <-> CoA + H+ + 2-methylbutyryl-ACP  (cytosol)
   Genes: 1590_._340_._peg_._673

38. 4-methyl-3-oxo-hexanoyl-ACP:malonyl-[acyl-carrier-protein] C-acyltransferase (decarboxylating) (rxn05359_c), EC 2.3.1.0
   Malonyl-acyl-carrierprotein- + 2-methylbutyryl-ACP -> CO2 + ACP + 4-methyl-3-oxo-hexanoyl-ACP  (cytosol)
   Genes: (1590_._340_._peg_._671 or 1590_._340_._peg_._890) and 1590_._340_._peg_._675

39. 2-methylpropionyl-CoA:[acyl-carrier-protein] transferase (rxn05408_c), EC 2.3.1.0
   Isobutyryl-CoA + ACP <-> CoA + H+ + isobutyryl-ACP  (cytosol)
   Genes: 1590_._340_._peg_._673

40. 2-methylpropionyl-ACP:malonyl-[acyl-carrier-protein] C-acyltransferase (decarboxylating) (rxn05409_c), EC 2.3.1.0
   Malonyl-acyl-carrierprotein- + isobutyryl-ACP -> CO2 + ACP + 4-methyl-3-oxo-pentanoyl-ACP  (cytosol)
   Genes: (1590_._340_._peg_._671 or 1590_._340_._peg_._890) and 1590_._340_._peg_._675

41. 14-methyl-hexa-decanoyl-ACP:[acyl-carrier-protein] transferase (rxn05452_c), EC 2.3.1.0
   CoA + 2 H+ + 14-methyl-hexa-decanoyl-ACP <-> fa12coa + ACP  (cytosol)
   Genes: 1590_._340_._peg_._673

42. anteisoheptadecanoyl-glycerol-3-phosphate O-acyltransferase (rxn10206_c), EC 2.3.1.15
   Glycerol-3-phosphate + fa12coa -> CoA + 1-anteisoheptadecanoyl-sn-glycerol 3-phosphate  (cytosol)

43. anteisoheptadecanoyl-1-acylglycerol-3-phosphate O-acyltransferase (rxn10215_c), EC 2.3.1.51
   fa12coa + 1-anteisoheptadecanoyl-sn-glycerol 3-phosphate -> CoA + H+ + 1,2-dianteisoheptadecanoyl-sn-glycerol 3-phosphate  (cytosol)

44. anteisoheptadecanoyl-phosphatidate cytidylyltransferase (rxn10221_c), EC 2.7.7.41
   CTP + 1,2-dianteisoheptadecanoyl-sn-glycerol 3-phosphate <-> PPi + H+ + CDP-1,2-dianteisoheptadecanoylglycerol  (cytosol)
   Genes: 1590_._340_._peg_._1032

45. anteisoheptadecanoyl-CDPdiacylglycerol:sn-glycerol-3-phosphate 3-phosphatidyltransferase (rxn10260_c), EC 2.7.8.5
   Glycerol-3-phosphate + CDP-1,2-dianteisoheptadecanoylglycerol <-> CMP + Dianteisoheptadecanoylphosphatidylglycerophosphate  (cytosol)
   Genes: 1590_._340_._peg_._2910

46. anteisoheptadecanoyl-Phosphatidylglycerophosphate phosphohydrolase (rxn10266_c), EC 3.1.3.27
   H2O + Dianteisoheptadecanoylphosphatidylglycerophosphate -> Phosphate + H+ + Dianteisoheptadecanoylphosphatidylglycerol  (cytosol)

47. anteisoheptadecanoyl-cardiolipin synthase (rxn10338_c)
   2 Dianteisoheptadecanoylphosphatidylglycerol -> Glycerol + Anteisoheptadecanoylcardiolipin (B. subtilis)  (cytosol)

48. Glycerophosphodiester phosphodiesterase (Glycerophosphoglycerol) (rxn08669_c), EC 3.1.4.46
   H2O + Glycerophosphoglycerol <-> H+ + Glycerol-3-phosphate + Glycerol  (cytosol)
   Genes: 1590_._340_._peg_._1649 or 1590_._340_._peg_._2707 or 1590_._340_._peg_._588

49. isopentadecanoyl-CDPdiacylglycerol:sn-glycerol-3-phosphate 3-phosphatidyltransferase (rxn10262_c), EC 2.7.8.5
   Glycerol-3-phosphate + CDP-1,2-diisopentadecanoylglycerol <-> CMP + Diisopentadecanoylphosphatidylglycerophosphate  (cytosol)
   Genes: 1590_._340_._peg_._2910

50. anteisopentadecanoyl-CDPdiacylglycerol:sn-glycerol-3-phosphate 3-phosphatidyltransferase (rxn10263_c), EC 2.7.8.5
   Glycerol-3-phosphate + CDP-1,2-dianteisopentadecanoylglycerol <-> CMP + Dianteisopentadecanoylphosphatidylglycerophosphate  (cytosol)
   Genes: 1590_._340_._peg_._2910

51. Phosphatidylglycerol synthase (n-C16:0) (rxn09111_c), EC 2.7.8.5
   Glycerol-3-phosphate + CDP-1,2-dihexadecanoylglycerol <-> CMP + Phosphatidylglycerophosphate dihexadecanoyl  (cytosol)
   Genes: 1590_._340_._peg_._2910

52. Phosphatidylglycerol synthase (n-C18:1) (rxn09114_c), EC 2.7.8.5
   Glycerol-3-phosphate + CDP-1,2-dioctadec-11-enoylglycerol <-> CMP + Phosphatidylglycerophosphate dioctadec-11-enoyl  (cytosol)
   Genes: 1590_._340_._peg_._2910

53. isohexadecanoyl-CDPdiacylglycerol:sn-glycerol-3-phosphate 3-phosphatidyltransferase (rxn10264_c), EC 2.7.8.5
   Glycerol-3-phosphate + CDP-1,2-diisohexadecanoylglycerol <-> CMP + Diisohexadecanoylphosphatidylglycerophosphate  (cytosol)
   Genes: 1590_._340_._peg_._2910

54. Phosphatidylglycerol synthase (n-C18:0) (rxn09113_c), EC 2.7.8.5
   Glycerol-3-phosphate + CDP-1,2-dioctadecanoylglycerol <-> CMP + Phosphatidylglycerophosphate dioctadecanoyl  (cytosol)
   Genes: 1590_._340_._peg_._2910

55. Phosphatidylglycerol synthase (n-C14:1) (rxn09110_c), EC 2.7.8.5
   Glycerol-3-phosphate + CDP-1,2-ditetradec-7-enoylglycerol <-> CMP + Phosphatidylglycerophosphate ditetradec-7-enoyl  (cytosol)
   Genes: 1590_._340_._peg_._2910

56. Phosphatidylglycerol synthase (n-C14:0) (rxn09109_c), EC 2.7.8.5
   Glycerol-3-phosphate + CDP-1,2-ditetradecanoylglycerol <-> CMP + Phosphatidylglycerophosphate ditetradecanoyl  (cytosol)
   Genes: 1590_._340_._peg_._2910

57. isoheptadecanoyl-CDPdiacylglycerol:sn-glycerol-3-phosphate 3-phosphatidyltransferase (rxn10259_c), EC 2.7.8.5
   Glycerol-3-phosphate + CDP-1,2-diisoheptadecanoylglycerol <-> CMP + Diisoheptadecanoylphosphatidylglycerophosphate  (cytosol)
   Genes: 1590_._340_._peg_._2910

58. isoheptadecanoyl-Phosphatidylglycerophosphate phosphohydrolase (rxn10265_c), EC 3.1.3.27
   H2O + Diisoheptadecanoylphosphatidylglycerophosphate -> Phosphate + H+ + Diisoheptadecanoylphosphatidylglycerol  (cytosol)

59. isoheptadecanoyl-cardiolipin synthase (rxn10337_c)
   2 Diisoheptadecanoylphosphatidylglycerol -> Glycerol + Isoheptadecanoylcardiolipin (B. subtilis)  (cytosol)

60. isotetradecanoyl-CDPdiacylglycerol:sn-glycerol-3-phosphate 3-phosphatidyltransferase (rxn10261_c), EC 2.7.8.5
   Glycerol-3-phosphate + CDP-1,2-diisotetradecanoylglycerol <-> CMP + Diisotetradecanoylphosphatidylglycerophosphate  (cytosol)
   Genes: 1590_._340_._peg_._2910

61. Phosphatidylglycerol synthase (n-C12:0) (rxn09108_c), EC 2.7.8.5
   Glycerol-3-phosphate + CDP-1,2-didodecanoylglycerol <-> CMP + Phosphatidylglycerophosphate didodecanoyl  (cytosol)
   Genes: 1590_._340_._peg_._2910

62. Phosphatidylglycerol synthase (n-C16:1) (rxn09112_c), EC 2.7.8.5
   Glycerol-3-phosphate + CDP-1,2-dihexadec-9-enoylglycerol <-> CMP + Phosphatidylglycerophosphate dihexadec-9-enoyl  (cytosol)
   Genes: 1590_._340_._peg_._2910

63. isoheptadecanoyl-glycerol-3-phosphate O-acyltransferase (rxn10205_c), EC 2.3.1.15
   Glycerol-3-phosphate + fa11coa -> CoA + 1-isoheptadecanoyl-sn-glycerol 3-phosphate  (cytosol)

64. isoheptadecanoyl-1-acylglycerol-3-phosphate O-acyltransferase (rxn10214_c), EC 2.3.1.51
   fa11coa + 1-isoheptadecanoyl-sn-glycerol 3-phosphate -> CoA + H+ + 1,2-diisoheptadecanoyl-sn-glycerol 3-phosphate  (cytosol)

65. isoheptadecanoyl-phosphatidate cytidylyltransferase (rxn10220_c), EC 2.7.7.41
   CTP + 1,2-diisoheptadecanoyl-sn-glycerol 3-phosphate <-> PPi + H+ + CDP-1,2-diisoheptadecanoylglycerol  (cytosol)
   Genes: 1590_._340_._peg_._1032

66. isoheptadecanoyl-CDPdiacylglycerol-serine O-phosphatidyltransferase (rxn10226_c), EC 2.7.8.8
   L-Serine + CDP-1,2-diisoheptadecanoylglycerol -> CMP + 2 H+ + Diisoheptadecanoylphosphatidylserine  (cytosol)

67. isoheptadecanoyl-phosphatidylserine decarboxylase (rxn10232_c), EC 4.1.1.65
   2 H+ + Diisoheptadecanoylphosphatidylserine -> CO2 + Diisoheptadecanoylphosphatidylethanolamine  (cytosol)

68. isoheptadecanoyl-Diacylglycerol kinase (rxn10253_c), EC 2.7.1.107
   ADP + 1,2-diisoheptadecanoyl-sn-glycerol 3-phosphate -> ATP + 1,2-Diisoheptadecanoyl-sn-glycerol  (cytosol)

69. isoheptadecanoyl-UDP-glucosyltransferase (monoglucosyl) (rxn10283_c)
   UDP-glucose + 1,2-Diisoheptadecanoyl-sn-glycerol -> UDP + Monoglucosyl-1,2 diisoheptadecanoylglycerol  (cytosol)

70. isoheptadecanoyl-UDP-glucosyltransferase (diglucosyl) (rxn10274_c)
   UDP-glucose + Monoglucosyl-1,2 diisoheptadecanoylglycerol -> UDP + Diglucosyl-1,2 diisoheptadecanoylglycerol  (cytosol)

71. isoheptadecanoyl-lipoteichoic acid synthesis (n=24), linked, unsubstituted (rxn10292_c), EC 2.7.8.12
   24 CDPglycerol + Diglucosyl-1,2 diisoheptadecanoylglycerol -> 24 CMP + 24 H+ + Isoheptadecanoyllipoteichoic acid (n=24), linked, unsubstituted  (cytosol)

72. isoheptadecanoyl-lipoteichoic acid synthesis (n=24), linked, glucose substituted (rxn10301_c), EC 2.4.1.52
   24 UDP-glucose + Isoheptadecanoyllipoteichoic acid (n=24), linked, unsubstituted <-> 24 UDP + Isoheptadecanoyllipoteichoic acid (n=24), linked, glucose substituted  (cytosol)
   Genes: 1590_._340_._peg_._1632 or 1590_._340_._peg_._1633 or 1590_._340_._peg_._1634 or 1590_._340_._peg_._3071

73. isoheptadecanoyl-lipoteichoic acid synthesis (n=24), unlinked, D-alanine substituted (rxn10319_c)
   24 ATP + 24 D-Alanine + Isoheptadecanoyllipoteichoic acid (n=24), linked, unsubstituted -> 24 PPi + 24 AMP + 48 H+ + Isoheptadecanoyllipoteichoic acid (n=24), linked, D-alanine substituted  (cytosol)
   Genes: 1590_._340_._peg_._1062

74. isoheptadecanoyl-lipoteichoic acid synthesis (n=24), linked, N-acetylglucosamine substituted (rxn10310_c), EC 2.7.8.-
   24 UDP-N-acetylglucosamine + Isoheptadecanoyllipoteichoic acid (n=24), linked, unsubstituted -> 24 UDP + Isoheptadecanoyllipoteichoic acid (n=24), linked, N-acetyl-D-glucosamine  (cytosol)

75. Lysophospholipase L2 (2-acylglycerophosphotidate, n-C18:0) (rxn08822_c), EC 3.1.1.5
   2 H+ + Glycerol-3-phosphate + ocdca -> H2O + 2-octadecanoyl-sn-glycerol 3-phosphate  (cytosol)

76. Phospholipase A1 (phosphatidate, n-C18:0) (periplasm) (rxn09128_c), EC 3.1.1.32
   H+ + ocdca + 2-octadecanoyl-sn-glycerol 3-phosphate -> H2O + 1,2-dioctadecanoyl-sn-glycerol 3-phosphate  (cytosol)

77. CDP-diacylglycerol synthetase (n-C18:0) (rxn08311_c), EC 2.7.7.41
   CTP + 1,2-dioctadecanoyl-sn-glycerol 3-phosphate <-> PPi + H+ + CDP-1,2-dioctadecanoylglycerol  (cytosol)
   Genes: 1590_._340_._peg_._1032

78. diacylglycerol kinase (n-C18:0) (rxn08299_c), EC 2.7.1.107
   ADP + 1,2-dioctadecanoyl-sn-glycerol 3-phosphate -> ATP + 1,2-Diacyl-sn-glycerol dioctadecanoyl  (cytosol)

79. stearoyl-UDP-glucosyltransferase (monoglucosyl) (rxn10282_c)
   UDP-glucose + 1,2-Diacyl-sn-glycerol dioctadecanoyl -> UDP + Monoglucosyl-1,2 distearoylglycerol  (cytosol)

80. stearoyl-UDP-glucosyltransferase (diglucosyl) (rxn10273_c)
   UDP-glucose + Monoglucosyl-1,2 distearoylglycerol -> UDP + Diglucosyl-1,2 distearoylglycerol  (cytosol)

81. stearoyl-lipoteichoic acid synthesis (n=24), linked, unsubstituted (rxn10291_c), EC 2.7.8.12
   24 CDPglycerol + Diglucosyl-1,2 distearoylglycerol -> 24 CMP + 24 H+ + Stearoyllipoteichoic acid (n=24), linked, unsubstituted  (cytosol)

82. stearoyl-lipoteichoic acid synthesis (n=24), linked, glucose substituted (rxn10300_c), EC 2.4.1.52
   24 UDP-glucose + Stearoyllipoteichoic acid (n=24), linked, unsubstituted <-> 24 UDP + Stearoyllipoteichoic acid (n=24), linked, glucose substituted  (cytosol)
   Genes: 1590_._340_._peg_._1632 or 1590_._340_._peg_._1633 or 1590_._340_._peg_._1634 or 1590_._340_._peg_._3071

83. stearoyl-lipoteichoic acid synthesis (n=24), unlinked, D-alanine substituted (rxn10318_c)
   24 ATP + 24 D-Alanine + Stearoyllipoteichoic acid (n=24), linked, unsubstituted -> 24 PPi + 24 AMP + 48 H+ + Stearoyllipoteichoic acid (n=24), linked, D-alanine substituted  (cytosol)
   Genes: 1590_._340_._peg_._1062

84. stearoyl-lipoteichoic acid synthesis (n=24), linked, N-acetylglucosamine substituted (rxn10309_c), EC 2.7.8.-
   24 UDP-N-acetylglucosamine + Stearoyllipoteichoic acid (n=24), linked, unsubstituted -> 24 UDP + Stearoyllipoteichoic acid (n=24), linked, N-acetyl-D-glucosamine  (cytosol)

85. anteisoheptadecanoyl-CDPdiacylglycerol-serine O-phosphatidyltransferase (rxn10227_c), EC 2.7.8.8
   L-Serine + CDP-1,2-dianteisoheptadecanoylglycerol -> CMP + 2 H+ + Dianteisoheptadecanoylphosphatidylserine  (cytosol)

86. anteisoheptadecanoyl-phosphatidylserine decarboxylase (rxn10233_c), EC 4.1.1.65
   2 H+ + Dianteisoheptadecanoylphosphatidylserine -> CO2 + Dianteisoheptadecanoylphosphatidylethanolamine  (cytosol)

87. anteisoheptadecanoyl-Diacylglycerol kinase (rxn10254_c), EC 2.7.1.107
   ADP + 1,2-dianteisoheptadecanoyl-sn-glycerol 3-phosphate -> ATP + 1,2-Dianteisoheptadecanoyl-sn-glycerol  (cytosol)

88. anteisoheptadecanoyl-UDP-glucosyltransferase (monoglucosyl) (rxn10284_c)
   UDP-glucose + 1,2-Dianteisoheptadecanoyl-sn-glycerol -> UDP + Monoglucosyl-1,2 dianteisoheptadecanoylglycerol  (cytosol)

89. anteisoheptadecanoyl-UDP-glucosyltransferase (diglucosyl) (rxn10275_c)
   UDP-glucose + Monoglucosyl-1,2 dianteisoheptadecanoylglycerol -> UDP + Diglucosyl-1,2 dianteisoheptadecanoylglycerol  (cytosol)

90. anteisoheptadecanoyl-lipoteichoic acid synthesis (n=24), linked, unsubstituted (rxn10293_c), EC 2.7.8.12
   24 CDPglycerol + Diglucosyl-1,2 dianteisoheptadecanoylglycerol -> 24 CMP + 24 H+ + Anteisoheptadecanoyllipoteichoic acid (n=24), linked, unsubstituted  (cytosol)

91. anteisoheptadecanoyl-lipoteichoic acid synthesis (n=24), linked, glucose substituted (rxn10302_c), EC 2.4.1.52
   24 UDP-glucose + Anteisoheptadecanoyllipoteichoic acid (n=24), linked, unsubstituted <-> 24 UDP + Anteisoheptadecanoyllipoteichoic acid (n=24), linked, glucose substituted  (cytosol)
   Genes: 1590_._340_._peg_._1632 or 1590_._340_._peg_._1633 or 1590_._340_._peg_._1634 or 1590_._340_._peg_._3071

92. anteisoheptadecanoyl-lipoteichoic acid synthesis (n=24), unlinked, D-alanine substituted (rxn10320_c)
   24 ATP + 24 D-Alanine + Anteisoheptadecanoyllipoteichoic acid (n=24), linked, unsubstituted -> 24 PPi + 24 AMP + 48 H+ + Anteisoheptadecanoyllipoteichoic acid (n=24), linked, D-alanine substituted  (cytosol)
   Genes: 1590_._340_._peg_._1062

93. anteisoheptadecanoyl-lipoteichoic acid synthesis (n=24), linked, N-acetylglucosamine substituted (rxn10311_c), EC 2.7.8.-
   24 UDP-N-acetylglucosamine + Anteisoheptadecanoyllipoteichoic acid (n=24), linked, unsubstituted -> 24 UDP + Anteisoheptadecanoyllipoteichoic acid (n=24), linked, N-acetyl-D-glucosamine  (cytosol)

94. 12-methyl-tetra-decanoyl-ACP:[acyl-carrier-protein] transferase (rxn05451_c), EC 2.3.1.0
   CoA + 2 H+ + 12-methyl-tetra-decanoyl-ACP <-> fa4coa + ACP  (cytosol)
   Genes: 1590_._340_._peg_._673

95. 12-methyl-tridecanoyl-ACP:[acyl-carrier-protein] transferase (rxn05455_c), EC 2.3.1.0
   CoA + 2 H+ + 12-methyl-tridecanoyl-ACP <-> fa1coa + ACP  (cytosol)
   Genes: 1590_._340_._peg_._673

96. 15-methyl-hexa-decanoyl-ACP:[acyl-carrier-protein] transferase (rxn05454_c), EC 2.3.1.0
   CoA + 2 H+ + 15-methyl-hexa-decanoyl-ACP <-> fa11coa + ACP  (cytosol)
   Genes: 1590_._340_._peg_._673

97. 14-methyl-pentadecanoyl-ACP:[acyl-carrier-protein] transferase (rxn05456_c), EC 2.3.1.0
   CoA + 2 H+ + 14-methyl-pentadecanoyl-ACP <-> fa6coa + ACP  (cytosol)
   Genes: 1590_._340_._peg_._673

98. 3-methylbutanoyl-CoA:[acyl-carrier-protein] transferase (rxn05383_c), EC 2.3.1.0
   Isovaleryl-CoA + ACP <-> CoA + H+ + isovaleryl-ACP  (cytosol)
   Genes: 1590_._340_._peg_._673

99. 3-methylbutanoyl-ACP:malonyl-[acyl-carrier-protein] C-acyltransferase (decarboxylating) (rxn05384_c), EC 2.3.1.0
   Malonyl-acyl-carrierprotein- + isovaleryl-ACP -> CO2 + ACP + 5-methyl-3-oxo-hexanoyl-ACP  (cytosol)
   Genes: (1590_._340_._peg_._671 or 1590_._340_._peg_._890) and 1590_._340_._peg_._675

100. 5-methyl-3-oxo-hexanoyl-ACP:NADP+ oxidoreductase (rxn05385_c), EC 1.1.1.0
   NADPH + H+ + 5-methyl-3-oxo-hexanoyl-ACP -> NADP + 5-methyl-3-hydroxy-hexanoyl-ACP  (cytosol)

101. 5-methyl-3-hydroxy-hexanoyl-ACP hydro-lyase (rxn05386_c), EC 4.2.1.0
   5-methyl-3-hydroxy-hexanoyl-ACP -> H2O + 5-methyl-trans-hex-2-enoyl-ACP  (cytosol)

102. 5-methyl-trans-hex-2-enoyl-ACP:NAD+ oxidoreductase (A-specific) (rxn05439_c), EC 1.3.1.0
   NADH + H+ + 5-methyl-trans-hex-2-enoyl-ACP -> NAD + 5-methyl-hexanoyl-ACP  (cytosol)
   Genes: 1590_._340_._peg_._681

103. 5-methyl-hexanoyl-ACP:malonyl-[acyl-carrier-protein] C-acyltransferase (decarboxylating) (rxn05388_c), EC 2.3.1.0
   Malonyl-acyl-carrierprotein- + 5-methyl-hexanoyl-ACP -> CO2 + ACP + 7-methyl-3-oxo-octanoyl-ACP  (cytosol)
   Genes: (1590_._340_._peg_._671 or 1590_._340_._peg_._890) and 1590_._340_._peg_._675

104. 7-methyl-3-oxo-octanoyl-ACP:NADP+ oxidoreductase (rxn05389_c), EC 1.1.1.0
   NADPH + H+ + 7-methyl-3-oxo-octanoyl-ACP -> NADP + 7-methyl-3-hydroxy-octanoyl-ACP  (cytosol)

105. 7-methyl-3-hydroxy-octanoyl-ACP hydro-lyase (rxn05390_c), EC 4.2.1.0
   7-methyl-3-hydroxy-octanoyl-ACP -> H2O + 7-methyl-trans-oct-2-enoyl-ACP  (cytosol)

106. 7-methyl-trans-oct-2-enoyl-ACP:NAD+ oxidoreductase (A-specific) (rxn05440_c), EC 1.3.1.0
   NADH + H+ + 7-methyl-trans-oct-2-enoyl-ACP -> NAD + 7-methyl-octanoyl-ACP  (cytosol)
   Genes: 1590_._340_._peg_._681

107. 7-methyl-octanoyl-ACP:malonyl-[acyl-carrier-protein] C-acyltransferase (decarboxylating) (rxn05392_c), EC 2.3.1.0
   Malonyl-acyl-carrierprotein- + 7-methyl-octanoyl-ACP -> CO2 + ACP + 9-methyl-3-oxo-decanoyl-ACP  (cytosol)
   Genes: (1590_._340_._peg_._671 or 1590_._340_._peg_._890) and 1590_._340_._peg_._675

108. 9-methyl-3-oxo-decanoyl-ACP:NADP+ oxidoreductase (rxn05393_c), EC 1.1.1.0
   NADPH + H+ + 9-methyl-3-oxo-decanoyl-ACP -> NADP + 9-methyl-3-hydroxy-decanoyl-ACP  (cytosol)

109. 9-methyl-3-hydroxy-decanoyl-ACP hydro-lyase (rxn05394_c), EC 4.2.1.0
   9-methyl-3-hydroxy-decanoyl-ACP -> H2O + 9-methyl-trans-dec-2-enoyl-ACP  (cytosol)

110. 9-methyl-trans-dec-2-enoyl-ACP:NAD+ oxidoreductase (A-specific) (rxn05441_c), EC 1.3.1.0
   NADH + H+ + 9-methyl-trans-dec-2-enoyl-ACP -> NAD + 9-methyl-decanoyl-ACP  (cytosol)
   Genes: 1590_._340_._peg_._681

111. 9-methyl-decanoyl-ACP:malonyl-[acyl-carrier-protein] C-acyltransferase (decarboxylating) (rxn05396_c), EC 2.3.1.0
   Malonyl-acyl-carrierprotein- + 9-methyl-decanoyl-ACP -> CO2 + ACP + 11-methyl-3-oxo-dodecanoyl-ACP  (cytosol)
   Genes: (1590_._340_._peg_._671 or 1590_._340_._peg_._890) and 1590_._340_._peg_._675

112. 11-methyl-3-oxo-dodecanoyl-ACP:NADP+ oxidoreductase (rxn05397_c), EC 1.1.1.0
   NADPH + H+ + 11-methyl-3-oxo-dodecanoyl-ACP -> NADP + 11-methyl-3-hydroxy-dodecanoyl-ACP  (cytosol)

113. 11-methyl-3-hydroxy-dodecanoyl-ACP hydro-lyase (rxn05398_c), EC 4.2.1.0
   11-methyl-3-hydroxy-dodecanoyl-ACP -> H2O + 11-methyl-trans-dodec-2-enoyl-ACP  (cytosol)

114. 11-methyl-trans-dodec-2-enoyl-ACP:NAD+ oxidoreductase (A-specific) (rxn05442_c), EC 1.3.1.0
   NADH + H+ + 11-methyl-trans-dodec-2-enoyl-ACP -> NAD + 11-methyl-dodecanoyl-ACP  (cytosol)
   Genes: 1590_._340_._peg_._681

115. 11-methyl-dodecanoyl-ACP:malonyl-[acyl-carrier-protein] C-acyltransferase (decarboxylating) (rxn05400_c), EC 2.3.1.0
   Malonyl-acyl-carrierprotein- + 11-methyl-dodecanoyl-ACP -> CO2 + ACP + 13-methyl-3-oxo-tetra-decanoyl-ACP  (cytosol)
   Genes: (1590_._340_._peg_._671 or 1590_._340_._peg_._890) and 1590_._340_._peg_._675

116. 13-methyl-3-oxo-tetra-decanoyl-ACP:NADP+ oxidoreductase (rxn05401_c), EC 1.1.1.0
   NADPH + H+ + 13-methyl-3-oxo-tetra-decanoyl-ACP -> NADP + 13-methyl-3-hydroxy-tetra-decanoyl-ACP  (cytosol)

117. 13-methyl-3-hydroxy-tetra-decanoyl-ACP hydro-lyase (rxn05402_c), EC 4.2.1.0
   13-methyl-3-hydroxy-tetra-decanoyl-ACP -> H2O + 13-methyl-trans-tetra-dec-2-enoyl-ACP  (cytosol)

118. 13-methyl-trans-tetra-dec-2-enoyl-ACP:NAD+ oxidoreductase (A-specific) (rxn05443_c), EC 1.3.1.0
   NADH + H+ + 13-methyl-trans-tetra-dec-2-enoyl-ACP -> NAD + 13-methyl-tetra-decanoyl-ACP  (cytosol)
   Genes: 1590_._340_._peg_._681

119. 13-methyl-tetra-decanoyl-ACP:malonyl-[acyl-carrier-protein] C-acyltransferase (decarboxylating) (rxn05404_c), EC 2.3.1.0
   Malonyl-acyl-carrierprotein- + 13-methyl-tetra-decanoyl-ACP -> CO2 + ACP + 15-methyl-3-oxo-hexa-decanoyl-ACP  (cytosol)
   Genes: (1590_._340_._peg_._671 or 1590_._340_._peg_._890) and 1590_._340_._peg_._675

120. 15-methyl-3-oxo-hexa-decanoyl-ACP:NADP+ oxidoreductase (rxn05405_c), EC 1.1.1.0
   NADPH + H+ + 15-methyl-3-oxo-hexa-decanoyl-ACP -> NADP + 15-methyl-3-hydroxy-hexa-decanoyl-ACP  (cytosol)

121. 15-methyl-3-hydroxy-hexa-decanoyl-ACP hydro-lyase (rxn05406_c), EC 4.2.1.0
   15-methyl-3-hydroxy-hexa-decanoyl-ACP -> H2O + 15-methyl-trans-hexa-dec-2-enoyl-ACP  (cytosol)

122. 15-methyl-trans-hexa-dec-2-enoyl-ACP:NAD+ oxidoreductase (A-specific) (rxn05444_c), EC 1.3.1.0
   NADH + H+ + 15-methyl-trans-hexa-dec-2-enoyl-ACP -> NAD + 15-methyl-hexa-decanoyl-ACP  (cytosol)
   Genes: 1590_._340_._peg_._681

123. 4-methyl-3-oxo-hexanoyl-ACP:NADP+ oxidoreductase (rxn05360_c), EC 1.1.1.0
   NADPH + H+ + 4-methyl-3-oxo-hexanoyl-ACP -> NADP + 4-methyl-3-hydroxy-hexanoyl-ACP  (cytosol)

124. 4-methyl-3-hydroxy-hexanoyl-ACP hydro-lyase (rxn05361_c), EC 4.2.1.0
   4-methyl-3-hydroxy-hexanoyl-ACP -> H2O + 4-methyl-trans-hex-2-enoyl-ACP  (cytosol)

125. 4-methyl-trans-hex-2-enoyl-ACP:NAD+ oxidoreductase (A-specific) (rxn05433_c), EC 1.3.1.0
   NADH + H+ + 4-methyl-trans-hex-2-enoyl-ACP -> NAD + 4-methyl-hexanoyl-ACP  (cytosol)
   Genes: 1590_._340_._peg_._681

126. 4-methyl-hexanoyl-ACP:malonyl-[acyl-carrier-protein] C-acyltransferase (decarboxylating) (rxn05363_c), EC 2.3.1.0
   Malonyl-acyl-carrierprotein- + 4-methyl-hexanoyl-ACP -> CO2 + ACP + 6-methyl-3-oxo-octanoyl-ACP  (cytosol)
   Genes: (1590_._340_._peg_._671 or 1590_._340_._peg_._890) and 1590_._340_._peg_._675

127. 6-methyl-3-oxo-octanoyl-ACP:NADP+ oxidoreductase (rxn05364_c), EC 1.1.1.0
   NADPH + H+ + 6-methyl-3-oxo-octanoyl-ACP -> NADP + 6-methyl-3-hydroxy-octanoyl-ACP  (cytosol)

128. 6-methyl-3-hydroxy-octanoyl-ACP hydro-lyase (rxn05365_c), EC 4.2.1.0
   6-methyl-3-hydroxy-octanoyl-ACP -> H2O + 6-methyl-trans-oct-2-enoyl-ACP  (cytosol)

129. 6-methyl-trans-oct-2-enoyl-ACP:NAD+ oxidoreductase (A-specific) (rxn05434_c), EC 1.3.1.0
   NADH + H+ + 6-methyl-trans-oct-2-enoyl-ACP -> NAD + 6-methyl-octanoyl-ACP  (cytosol)
   Genes: 1590_._340_._peg_._681

130. 6-methyl-octanoyl-ACP:malonyl-[acyl-carrier-protein] C-acyltransferase (decarboxylating) (rxn05367_c), EC 2.3.1.0
   Malonyl-acyl-carrierprotein- + 6-methyl-octanoyl-ACP -> CO2 + ACP + 8-methyl-3-oxo-decanoyl-ACP  (cytosol)
   Genes: (1590_._340_._peg_._671 or 1590_._340_._peg_._890) and 1590_._340_._peg_._675

131. 8-methyl-3-oxo-decanoyl-ACP:NADP+ oxidoreductase (rxn05368_c), EC 1.1.1.0
   NADPH + H+ + 8-methyl-3-oxo-decanoyl-ACP -> NADP + 8-methyl-3-hydroxy-decanoyl-ACP  (cytosol)

132. 8-methyl-3-hydroxy-decanoyl-ACP hydro-lyase (rxn05369_c), EC 4.2.1.0
   8-methyl-3-hydroxy-decanoyl-ACP -> H2O + 8-methyl-trans-dec-2-enoyl-ACP  (cytosol)

133. 8-methyl-trans-dec-2-enoyl-ACP:NAD+ oxidoreductase (A-specific) (rxn05435_c), EC 1.3.1.0
   NADH + H+ + 8-methyl-trans-dec-2-enoyl-ACP -> NAD + 8-methyl-decanoyl-ACP  (cytosol)
   Genes: 1590_._340_._peg_._681

134. 8-methyl-decanoyl-ACP:malonyl-[acyl-carrier-protein] C-acyltransferase (decarboxylating) (rxn05371_c), EC 2.3.1.0
   Malonyl-acyl-carrierprotein- + 8-methyl-decanoyl-ACP -> CO2 + ACP + 10-methyl-3-oxo-dodecanoyl-ACP  (cytosol)
   Genes: (1590_._340_._peg_._671 or 1590_._340_._peg_._890) and 1590_._340_._peg_._675

135. 10-methyl-3-oxo-dodecanoyl-ACP:NADP+ oxidoreductase (rxn05372_c), EC 1.1.1.0
   NADPH + H+ + 10-methyl-3-oxo-dodecanoyl-ACP -> NADP + 10-methyl-3-hydroxy-dodecanoyl-ACP  (cytosol)

136. 10-methyl-3-hydroxy-dodecanoyl-ACP hydro-lyase (rxn05373_c), EC 4.2.1.0
   10-methyl-3-hydroxy-dodecanoyl-ACP -> H2O + 10-methyl-trans-dodec-2-enoyl-ACP  (cytosol)

137. 10-methyl-trans-dodec-2-enoyl-ACP:NAD+ oxidoreductase (A-specific) (rxn05436_c), EC 1.3.1.0
   NADH + H+ + 10-methyl-trans-dodec-2-enoyl-ACP -> NAD + 10-methyl-dodecanoyl-ACP  (cytosol)
   Genes: 1590_._340_._peg_._681

138. 10-methyl-dodecanoyl-ACP:malonyl-[acyl-carrier-protein] C-acyltransferase (decarboxylating) (rxn05375_c), EC 2.3.1.0
   Malonyl-acyl-carrierprotein- + 10-methyl-dodecanoyl-ACP -> CO2 + ACP + 12-methyl-3-oxo-tetra-decanoyl-ACP  (cytosol)
   Genes: (1590_._340_._peg_._671 or 1590_._340_._peg_._890) and 1590_._340_._peg_._675

139. 12-methyl-3-oxo-tetra-decanoyl-ACP:NADP+ oxidoreductase (rxn05376_c), EC 1.1.1.0
   NADPH + H+ + 12-methyl-3-oxo-tetra-decanoyl-ACP -> NADP + 12-methyl-3-hydroxy-tetra-decanoyl-ACP  (cytosol)

140. 12-methyl-3-hydroxy-tetra-decanoyl-ACP hydro-lyase (rxn05377_c), EC 4.2.1.0
   12-methyl-3-hydroxy-tetra-decanoyl-ACP -> H2O + 12-methyl-trans-tetra-dec-2-enoyl-ACP  (cytosol)

141. 12-methyl-trans-tetra-dec-2-enoyl-ACP:NAD+ oxidoreductase (A-specific) (rxn05437_c), EC 1.3.1.0
   NADH + H+ + 12-methyl-trans-tetra-dec-2-enoyl-ACP -> NAD + 12-methyl-tetra-decanoyl-ACP  (cytosol)
   Genes: 1590_._340_._peg_._681